Pathway: Sulfur metabolism - Campylobacter jejuni subsp. jejuni YH001
KEGG pathway cjy00920
Organism: Campylobacter jejuni subsp. jejuni YH001 (Prokaryotes > Bacteria > Campylobacterota > Campylobacter)
Genes are placed on KEGG's reference pathway by orthology. The organism may not use every step.
Class: Metabolism > Energy metabolism

Sulfur is an essential element for life and the metabolism of organic sulfur compounds plays an important role in the global sulfur cycle. Sulfur occurs in various oxidation states ranging from +6 in sulfate to -2 in sulfide (H2S). Sulfate reduction can occur in both an energy consuming assimilatory pathway and an energy producing dissimilatory pathway. The assimilatory pathway, which is found in a wide range of organisms, produces reduced sulfur compounds for the biosynthesis of S-containing amino acids and does not lead to direct excretion of sulfide. In the dissimilatory pathway, which is restricted to obligatory anaerobic bacterial and archaeal lineages, sulfate (or sulfur) is the terminal electron acceptor of the respiratory chain producing large quantities of inorganic sulfide. Both pathways start from the activation of sulfate by reaction with ATP to form adenylyl sulfate (APS). In the assimilatory pathway APS is converted to 3'-phosphoadenylyl sulfate (PAPS) and then reduced to sulfite, and sulfite is further reduced to sulfide by the assimilatory sulfite reductase. In the dissimilatory pathway APS is directly reduced to sulfite, and sulfite is further reduced to sulfide by the dissimilatory sulfite reductase. The capacity for oxidation of sulfur is quite widespread among bacteria and archaea, comprising phototrophs and chemolithoautotrophs. The SOX (sulfur-oxidation) system is a well-known sulfur oxidation pathway and is found in both photosynthetic and non-photosynthetic sulfur-oxidizing bacteria. Green sulfur bacteria and purple sulfur bacteria carry out anoxygenic photosynthesis with reduced sulfur compounds such as sulfide and elemental sulfur, as well as thiosulfate (in some species with the SOX system), as the electron donor for photoautotrophic growth. In some chemolithoautotrophic sulfur oxidizers (such as Thiobacillus denitrificans), it has been suggested that dissimilatory sulfur reduction enzymes operate in the reverse direction, forming a sulfur oxidation pathway from sulfite to APS and then to sulfate.

Cysteine biosynthesis, serine => cysteine (module M00021, complete in this genome):
1. L-Serine => O-Acetyl-L-serine. L-Serine + Acetyl-CoA <=> O-Acetyl-L-serine + CoA (R00586, EC 2.3.1.30). Catalysed by serine O-acetyltransferase: cysE (QZ67_00829).
2. O-Acetyl-L-serine + Hydrogen sulfide => L-Cysteine. O-Acetyl-L-serine + Hydrogen sulfide <=> L-Cysteine + Acetate (R00897, EC 2.5.1.47). Catalysed by cysteine synthase: cysM (QZ67_00976).

Further reactions:
  Sulfate <=> Adenylyl sulfate. ATP + Sulfate <=> Diphosphate + Adenylyl sulfate (R00529, EC 2.7.7.4). Catalysed by sulfate adenylyltransferase: QZ67_01734.
  Thiosulfate => Tetrathionate. 2 Thiosulfate + 2 Ferricytochrome c <=> Tetrathionate + 2 Ferrocytochrome c (R00029, EC 1.8.2.2). Catalysed by thiosulfate dehydrogenase: QZ67_00940.
  3'-Phosphoadenylyl sulfate => Adenylyl sulfate. 3'-Phosphoadenylyl sulfate + H2O <=> Adenylyl sulfate + Orthophosphate (R00508, EC 3.1.3.7). Catalysed by 3'(2'), 5'-bisphosphate nucleotidase: cysQ (QZ67_01817).
  L-Homoserine => O-Succinyl-L-homoserine. Succinyl-CoA + L-Homoserine <=> CoA + O-Succinyl-L-homoserine (R01777, EC 2.3.1.46). Catalysed by homoserine O-succinyltransferase/O-acetyltransferase: metA (QZ67_01866).

Modules complete in this genome:
  Cysteine biosynthesis, serine => cysteine (M00021)
